Biosynthesis of ansamycins in Streptococcus pneumoniae (strain CGSP14)
Subsystem of Path2Models BMID000000141636, a genome-scale metabolic model of Streptococcus pneumoniae (strain CGSP14). It holds 1 reaction and 3 genes.
The model assigns no subsystems; reactions are grouped by the KEGG pathway of their KEGG reaction, so a group may be only a fragment of its pathway. Arrows are two-way because the pipeline did not curate directions.

1. sedoheptulose-7-phosphate:D-glyceraldehyde-3-phosphate glycolaldehydetransferase, EC 2.2.1.-, 2.2.1.1
   sedoheptulose 7-phosphate(2-) + 1-deoxy-1-imino-D-erythrose 4-phosphate <-> 3-amino-3-deoxy-D-fructose 6-phosphate + D-ribose 5-phosphate  (intracellular)
   Genes: SPCG_1995 or SPCG_2096 or SPCG_2097

Genes: SPCG_1995, SPCG_2096, SPCG_2097